One subsystem of GCA_006742065.1 (dienerlab/2026_strain_course), a genome-scale metabolic model of an organism or community that the file does not name: 4 reactions and 4 genes.

reaction | equation | compartment | EC | gene rule | PMID
L-Glutamate:ammonia ligase (ADP-forming) | NH3 + ATP + L-Glutamate -> Phosphate + H+ + ADP + L-Glutamine | cytosol | 6.3.1.2 | AP019716_1_2059 or AP019716_1_2733 | -
L-Aspartate ammonia-lyase | L-Aspartate -> NH3 + Fumarate | cytosol | 4.3.1.1 | AP019716_1_1040 or AP019716_1_2551 | -
glutamine synthetase, putative | NH3 + ATP + Undecaprenyl-diphospho-N-acetylmuramoyl-(N-acetylglucosamine)-L-alanyl-D-glutamyl-L-lysyl-D-alanyl-D-alanine -> Phosphate + H+ + ADP + Undecaprenyl-diphospho-N-acetylmuramoyl-(N-acetylglucosamine)-L-alanyl-D-glutaminyl-L-lysyl-D-alanyl-D-alanine | cytosol | 6.3.1.2 | AP019716_1_2059 or AP019716_1_2733 | -
glutamine synthetase, putative | NH3 + ATP + Undecaprenyl-diphospho-N-acetylmuramoyl--N-acetylglucosamine-L-ala-D-glu-meso-2-6-diaminopimeloyl-D-ala-D-ala -> Phosphate + H+ + ADP + Undecaprenyl-diphospho-N-acetylmuramoyl-(N-acetylglucosamine)-L-alanyl-D-glutaminyl-meso-2,6-diaminopimeloyl-D-alanyl-D-alanine | cytosol | 6.3.1.2 | AP019716_1_2059 or AP019716_1_2733 | -

Genes: AP019716_1_2059, AP019716_1_2733, AP019716_1_1040, AP019716_1_2551

Subsystem: L-aspartate degradation II (aerobic)